Nucleotide interconversion in Klebsiella oxytoca E718
Subsystem of AGORA2 Klebsiella oxytoca E718, a genome-scale metabolic model of Klebsiella oxytoca E718, version 2.01. It holds 73 reactions and 50 genes.
Reactions are grouped by the subsystem they have in other AGORA2 strains.

1. 2,3-Cyclic UMP 3-nucleotidohydrolase, EC 3.1.4.16
   2,3-cyclic UMP(1-) + H2O -> 3-UMP(2-) + H+  (cytoplasm)
   Genes: A225_RS02330
   MetaNetX MNXR34

2. 2,3-Cyclic CMP 3-nucleotidohydrolase, EC 3.1.4.16
   2,3-Cyclic CMP + H2O -> 3-cmp + H+  (cytoplasm)
   Genes: A225_RS02330
   MetaNetX MNXR35

3. 2,3-Cyclic AMP 3-nucleotidohydrolase, EC 3.1.4.16
   2,3-Cyclic AMP + H2O -> 3-AMP(2-) + H+  (cytoplasm)
   Genes: A225_RS02330
   MetaNetX MNXR36

4. 2,3-Cyclic GMP 3-nucleotidohydrolase, EC 3.1.4.16
   2,3-Cyclic GMP + H2O -> 3-GMP + H+  (cytoplasm)
   Genes: A225_RS02330
   MetaNetX MNXR37

5. Adenylate Kinase, EC 2.7.4.3
   AMP + ATP <-> 2 ADP  (cytoplasm)
   Genes: 1191061.3.1318_17.peg
   Rhea 12976; KEGG R00127; MetaNetX MNXR95450

6. Adentylate Kinase (GTP), EC 2.7.4.10, 2.7.4.4
   AMP + GTP <-> ADP + GDP  (cytoplasm)
   Genes: 1191061.3.1318_17.peg
   MetaNetX MNXR95452

7. Adenylate Cyclase, EC 4.6.1.1
   ATP -> 3,5-cyclic AMP(1-) + Diphosphate  (cytoplasm)
   Genes: A225_RS00840 or A225_RS24730 or A225_RS00840 or A225_RS24730
   Rhea 15392; KEGG R00089; MetaNetX MNXR95444

8. ADPribose Diphosphatase, EC 3.6.1.13
   ADPribose + H2O -> AMP + 2 H+ + alpha-D-Ribose 5-phosphate  (cytoplasm)
   Genes: A225_RS27835 or A225_RS24655
   MetaNetX MNXR95480

9. AMP nucleosidase, EC 3.2.2.4
   AMP + H2O -> Adenine + alpha-D-Ribose 5-phosphate  (cytoplasm)
   Genes: A225_RS18455
   MetaNetX MNXR68363

10. adenine deaminase, EC 3.5.4.2
   Adenine + H2O + H+ -> Hypoxanthine + Ammonium  (cytoplasm)
   Genes: A225_RS19640
   Rhea 23691; KEGG R01244; MetaNetX MNXR95443

11. hypoxanthine dehydrogenase, EC 1.17.1.4
   H2O + Hypoxanthine + NAD+ -> H+ + NADH + Xanthine  (cytoplasm)
   Genes: A225_RS17465 or A225_RS17460
   Rhea 24673; KEGG R01768; MetaNetX MNXR100747

12. Purine-Nucleoside Phosphorylase (Xanthosine), EC 2.4.2.-, 2.4.2.1
   phosphate + xanthosine <-> alpha-D-Ribose 1-phosphate + Xanthine  (cytoplasm)
   Genes: A225_RS12085 or A225_RS03765 or A225_RS20935
   Rhea 27641; KEGG R02297; MetaNetX MNXR103349

13. Purine-Nucleoside Phosphorylase (Adenosine), EC 2.4.2.1
   Adenosine + phosphate <-> Adenine + alpha-D-Ribose 1-phosphate  (cytoplasm)
   Genes: A225_RS12085 or A225_RS03765 or A225_RS20935
   Rhea 27645; KEGG R01561; MetaNetX MNXR103343

14. Ap4A hydrolase, EC 3.6.1.41
   P(1),P(4)-bis(5-adenosyl) tetraphosphate(4-) + H2O -> 2 ADP + 2 H+  (cytoplasm)
   Genes: A225_RS04125
   MetaNetX MNXR734

15. 3, 5-Bisphosphate Nucleotidase, EC 3.1.3.7, 3.1.3.97
   H2O + adenosine 3,5-bismonophosphate(4-) -> AMP + phosphate  (cytoplasm)
   Genes: A225_RS02335
   Rhea 10043; KEGG R00188; MetaNetX MNXR96321

16. ATPcytidine 5-Phosphotransferase, EC 2.7.1.213, 2.7.1.48
   ATP + Cytidine -> ADP + CMP + H+  (cytoplasm)
   Genes: A225_RS19135
   Rhea 24677; KEGG R00513; MetaNetX MNXR97041

17. cytidine kinase (GTP), EC 2.7.1.213, 2.7.1.48
   Cytidine + GTP -> CMP + GDP + H+  (cytoplasm)
   Genes: A225_RS19135
   Rhea 28165; KEGG R00517; MetaNetX MNXR97042

18. Cytidylate Kinase (CMP), EC 2.7.4.14, 2.7.4.25
   ATP + CMP <-> ADP + CDP  (cytoplasm)
   Genes: A225_RS10080
   Rhea 11603; KEGG R00512; MetaNetX MNXR97047

19. adenylate kinase (CTP)
   AMP + CTP <-> ADP + CDP  (cytoplasm)
   Genes: 1191061.3.1318_17.peg

20. Nucleoside-Diphosphate Kinase (ATP:CDP), EC 2.7.4.6
   ATP + CDP <-> ADP + CTP  (cytoplasm)
   Genes: A225_RS21425
   Rhea 25240; KEGG R00570; MetaNetX MNXR101936

21. dCTP deaminase, EC 3.5.4.13
   CTP + H2O + H+ -> Ammonium + UTP  (cytoplasm)
   Genes: A225_RS19130
   MetaNetX MNXR82167

22. CTP Synthase (NH3), EC 6.3.4.2
   ATP + Ammonium + UTP -> ADP + CTP + 2 H+ + phosphate  (cytoplasm)
   Genes: A225_RS10455 or A225_RS22945 or A225_RS12090
   Rhea 16600; KEGG R00571; MetaNetX MNXR96944

23. UTPcytidine 5-phosphotransferase, EC 2.7.1.48
   Cytidine + UTP -> CMP + H+ + UDP  (cytoplasm)
   Genes: A225_RS19135
   MetaNetX MNXR73672

24. Nucleoside-Diphosphate Kinase (ATP:UDP), EC 2.7.4.6
   ATP + UDP <-> ADP + UTP  (cytoplasm)
   Genes: 1191061.3.4359_16.peg
   Rhea 25101; KEGG R00156; MetaNetX MNXR101935

25. Uridine triphosphate:AMP phosphotransferase, EC 2.7.4.10
   AMP + UTP <-> ADP + UDP  (cytoplasm)
   Genes: 1191061.3.1318_17.peg
   MetaNetX MNXR73615

26. Ribonucleoside-Diphosphate Reductase (CDP), EC 1.17.4.1
   CDP + Reduced thioredoxin -> dCDP + H2O + Oxidized thioredoxin  (cytoplasm)
   Genes: A225_RS20250 or (A225_RS22195 and A225_RS22190 and A225_RS22185) or A225_RS20245
   KEGG R02024; MetaNetX MNXR104064

27. adenylate kinase (dCTP)
   AMP + dCTP <-> ADP + dCDP  (cytoplasm)
   Genes: 1191061.3.1318_17.peg

28. Cytidylate Kinase (dCMP), EC 2.7.4.13, 2.7.4.14, 2.7.4.25
   ATP + dCMP <-> ADP + dCDP  (cytoplasm)
   Genes: A225_RS10080
   Rhea 25097; KEGG R01665; MetaNetX MNXR97053

29. Nucleoside-Diphosphate Kinase (ATP:dCDP), EC 2.7.4.6
   ATP + dCDP <-> ADP + dCTP  (cytoplasm)
   Genes: A225_RS21425
   Rhea 27681; KEGG R02326; MetaNetX MNXR101939

30. dCTP deaminase, EC 3.5.4.13
   dCTP + H2O + H+ -> dUTP + Ammonium  (cytoplasm)
   Genes: A225_RS19130
   Rhea 22683; KEGG R02325; MetaNetX MNXR97201

31. adenylate kinase (dUTP)
   AMP + dUTP <-> ADP + dUDP  (cytoplasm)
   Genes: 1191061.3.1318_17.peg

32. Nucleoside-Diphosphate Kinase (ATP:dUDP), EC 2.7.4.6
   ATP + dUDP <-> ADP + dUTP  (cytoplasm)
   Genes: A225_RS21425
   Rhea 28585; KEGG R02331; MetaNetX MNXR101938

33. Deoxyguanylate Kinase (dGMP:ATP), EC 2.7.4.12, 2.7.4.13, 2.7.4.8
   ATP + dGMP <-> ADP + dGDP  (cytoplasm)
   Genes: A225_RS01805 or A225_RS27615
   Rhea 12700; KEGG R02090; MetaNetX MNXR97320

34. adenylate kinase (dGTP)
   AMP + dGTP <-> ADP + dGDP  (cytoplasm)
   Genes: 1191061.3.1318_17.peg

35. Nucleoside-Diphosphate Kinase (ATP:dGDP), EC 2.7.4.6
   ATP + dGDP <-> ADP + dGTP  (cytoplasm)
   Genes: A225_RS21425
   Rhea 27693; KEGG R01857; MetaNetX MNXR96118

36. Nucleoside triphosphate tripolyhydrolase, EC 3.1.5.1
   dGTP + H2O -> Deoxyguanosine + triphosphate(5-)  (cytoplasm)
   Genes: A225_RS04835
   MetaNetX MNXR69563

37. adenylate kinase (Inorganic triphosphate), EC 2.7.4.3
   AMP + triphosphate(5-) <-> ADP + Diphosphate  (cytoplasm)
   Genes: A225_RS06520
   MetaNetX MNXR480

38. Deoxyuridine Kinase (ATP:Deoxyuridine), EC 2.7.1.145, 2.7.1.21
   ATP + Deoxyuridine -> ADP + dUMP + H+  (cytoplasm)
   Genes: A225_RS17160
   Rhea 28209; KEGG R02099; MetaNetX MNXR97817

39. Thymidylate Synthase, EC 2.1.1.45
   dUMP + 5,10-Methylenetetrahydrofolate -> 7,8-Dihydrofolate + dTMP  (cytoplasm)
   Genes: 1191061.3.4765_20.peg or 1191061.3.4766_20.peg
   KEGG R02101; MetaNetX MNXR104889

40. DTMP Kinase, EC 2.7.4.12, 2.7.4.13, 2.7.4.9
   ATP + dTMP -> ADP + dTDP  (cytoplasm)
   Genes: A225_RS11395
   Rhea 13520; KEGG R02094; MetaNetX MNXR97804

41. adenylate kinase (dTTP)
   AMP + dTTP <-> ADP + dTDP  (cytoplasm)
   Genes: 1191061.3.1318_17.peg

42. Nucleoside-Diphosphate Kinase (ATP:dTDP), EC 2.7.4.6
   ATP + dTDP <-> ADP + dTTP  (cytoplasm)
   Genes: A225_RS21425
   Rhea 27685; KEGG R02093; MetaNetX MNXR101937

43. Deoxyuridine Phosphorylase, EC 2.4.2.1, 2.4.2.2, 2.4.2.3, 2.4.2.4
   Deoxyuridine + phosphate <-> 2-Deoxy-D-ribose 1-phosphate + uracil  (cytoplasm)
   Genes: A225_RS03765 or A225_RS12085
   Rhea 22827; KEGG R02484; MetaNetX MNXR97818

44. guanosine-5-triphosphate,3-diphosphate diphosphatase, EC 3.6.1.40
   Guanosine 3-diphosphate 5-triphosphate + H2O -> H+ + phosphate + Guanosine 3,5-bis(diphosphate)  (cytoplasm)
   Genes: A225_RS00725
   MetaNetX MNXR69191

45. guanosine-3,5-bis(diphosphate) 3-diphosphatase, EC 3.1.7.2
   H2O + Guanosine 3,5-bis(diphosphate) -> GDP + Diphosphate  (cytoplasm)
   Genes: A225_RS27625
   MetaNetX MNXR69771

46. Inosine hydrolase, EC 3.2.2.8
   H2O + Inosine -> Hypoxanthine + D-ribose  (cytoplasm)
   Genes: A225_RS13970 or A225_RS03995
   MetaNetX MNXR69281

47. Nucleoside-Diphosphate Kinase (ATP:GDP), EC 2.7.4.6
   ATP + GDP <-> ADP + GTP  (cytoplasm)
   Genes: A225_RS21425
   Rhea 27689; KEGG R00330; MetaNetX MNXR96119

48. 5-Nucleotidase (dAMP), EC 3.1.3.5, 3.1.3.89
   dAMP(2-) + H2O -> 2-deoxyadenosine + phosphate  (cytoplasm)
   Genes: A225_RS06545
   Rhea 29374; KEGG R02088; MetaNetX MNXR102036

49. Deoxyadenosine Deaminase, EC 3.5.4.4
   2-deoxyadenosine + H2O + H+ -> Deoxyinosine + Ammonium  (cytoplasm)
   Genes: A225_RS16050
   Rhea 28193; KEGG R02556; MetaNetX MNXR97076

50. 5-Nucleotidase (AMP), EC 3.1.3.5
   AMP + H2O -> Adenosine + phosphate  (cytoplasm)
   Genes: A225_RS06545
   Rhea 29378; KEGG R00183; MetaNetX MNXR102037

51. 5-Nucleotidase (dGMP), EC 3.1.3.5, 3.1.3.89
   dGMP + H2O -> Deoxyguanosine + phosphate  (cytoplasm)
   Genes: A225_RS06545
   Rhea 29382; KEGG R01968; MetaNetX MNXR102038

52. Ribonucleoside-Diphosphate Reductase (ADP), EC 1.17.4.1
   ADP + Reduced thioredoxin -> dADP + H2O + Oxidized thioredoxin  (cytoplasm)
   Genes: A225_RS20250 or (A225_RS22195 and A225_RS22190 and A225_RS22185) or A225_RS20245
   KEGG R02017; MetaNetX MNXR104060

53. adenylate kinase (dATP)
   AMP + dATP <-> ADP + dADP  (cytoplasm)
   Genes: 1191061.3.1318_17.peg

54. guanylate kinase (GMPdATP), EC 2.7.4.8
   dATP + GMP <-> dADP + GDP  (cytoplasm)
   Genes: A225_RS27615 or A225_RS01805
   MetaNetX MNXR69139

55. Nucleoside-Diphosphate Kinase (ATP:dADP), EC 2.7.4.6
   ATP + dADP <-> ADP + dATP  (cytoplasm)
   Genes: A225_RS21425
   Rhea 27677; KEGG R01137; MetaNetX MNXR101940

56. ATP:AMP Phosphotransferase Ec:2.7.4.11
   ATP + dAMP(2-) <-> ADP + dADP  (cytoplasm)
   Genes: A225_RS06520
   MetaNetX MNXR68634

57. Ribonucleoside-Diphosphate Reductase (GDP), EC 1.17.4.1
   GDP + Reduced thioredoxin -> dGDP + H2O + Oxidized thioredoxin  (cytoplasm)
   Genes: A225_RS20250 or (A225_RS22195 and A225_RS22190 and A225_RS22185) or A225_RS20245
   KEGG R02019; MetaNetX MNXR104062

58. Ribonucleoside-Diphosphate Reductase (UDP), EC 1.17.4.1
   Reduced thioredoxin + UDP -> dUDP + H2O + Oxidized thioredoxin  (cytoplasm)
   Genes: A225_RS20250 or (A225_RS22195 and A225_RS22185 and A225_RS22190) or A225_RS20245
   KEGG R02018; MetaNetX MNXR104066

59. Sulfate Adenylyltransferase, EC 2.7.7.4
   ATP + H+ + sulfate -> 5-adenylyl sulfate(2-) + Diphosphate  (cytoplasm)
   Genes: 1191061.3.4647_9.peg or 1191061.3.4648_10.peg
   KEGG R00529; MetaNetX MNXR104240

60. Adenylyl-Sulfate Kinase, EC 2.7.1.25
   5-adenylyl sulfate(2-) + ATP -> ADP + H+ + Phosphoadenosine phosphosulfate  (cytoplasm)
   Genes: 1191061.3.4646.peg
   Rhea 24155; KEGG R00509; MetaNetX MNXR95159

61. Thymidine Kinase (ATP:Thymidine), EC 2.7.1.145, 2.7.1.21
   ATP + Thymidine -> ADP + dTMP + H+  (cytoplasm)
   Genes: A225_RS17160
   KEGG R01567; MetaNetX MNXR104885

62. Adenylosuccinate Synthase, EC 6.3.4.4
   L-aspartate + GTP + IMP -> N6-(1,2-Dicarboxyethyl)-AMP + GDP + 2 H+ + phosphate  (cytoplasm)
   Genes: 1191061.3.426.peg
   Rhea 15756; KEGG R01135; MetaNetX MNXR95495

63. ITPcytidine 5-phosphotransferase, EC 2.7.4.14
   Cytidine + ITP(3-) -> CMP + H+ + IDP(3-)  (cytoplasm)
   Genes: A225_RS10080
   MetaNetX MNXR73711

64. Nucleoside-Diphosphate Kinase (ATP:IDP), EC 2.7.4.6
   ATP + IDP(3-) <-> ADP + ITP(3-)  (cytoplasm)
   Genes: A225_RS21425
   Rhea 30350; KEGG R00722; MetaNetX MNXR101941

65. Guanylate Kinase (GMP:ATP), EC 2.7.4.8
   ATP + GMP <-> ADP + GDP  (cytoplasm)
   Genes: A225_RS01805 or A225_RS27615
   Rhea 20783; KEGG R00332; MetaNetX MNXR100144

66. GMP Reductase, EC 1.7.1.7
   GMP + 2 H+ + NADPH -> IMP + NADP+ + Ammonium  (cytoplasm)
   Genes: 1191061.3.887.peg
   Rhea 17188; KEGG R01134; MetaNetX MNXR100382

67. IMP Dehydrogenase, EC 1.1.1.205
   H2O + IMP + NAD+ -> H+ + NADH + Xanthosine 5-phosphate  (cytoplasm)
   Genes: 1191061.3.4343_19.peg
   Rhea 11711; KEGG R01130; MetaNetX MNXR100830

68. GMP Synthase, EC 6.3.5.2
   ATP + L-glutamine + H2O + Xanthosine 5-phosphate -> AMP + L-glutamate + GMP + 2 H+ + Diphosphate  (cytoplasm)
   Genes: 1191061.3.4344_17.peg
   Rhea 11683; KEGG R01231; MetaNetX MNXR100384

69. 5-Nucleotidase (GMP), EC 3.1.3.5
   GMP + H2O -> Guanosine + phosphate  (cytoplasm)
   Genes: A225_RS06545
   Rhea 27717; KEGG R01227; MetaNetX MNXR100381

70. Guanosine ribohydrolase, EC 3.2.2.1
   Guanosine + H2O -> Guanine + D-ribose  (cytoplasm)
   Genes: A225_RS13970 or A225_RS03995
   MetaNetX MNXR69180

71. guanosine kinase, EC 2.7.1.73
   ATP + Guanosine -> ADP + GMP + H+  (cytoplasm)
   Genes: A225_RS06530
   MetaNetX MNXR2817

72. 5-Nucleotidase (XMP), EC 3.1.3.5
   H2O + Xanthosine 5-phosphate -> phosphate + xanthosine  (cytoplasm)
   Genes: A225_RS06545
   Rhea 28533; KEGG R02719; MetaNetX MNXR102029

73. Xanthosine hydrolase, EC 3.2.2.8
   H2O + xanthosine -> D-ribose + Xanthine  (cytoplasm)
   Genes: A225_RS03995 or A225_RS13970
   MetaNetX MNXR70077